Bile acid metabolism in Salmonella enterica subsp enterica serovar Typhimurium str 4 74
Subsystem of AGORA2 Salmonella enterica subsp enterica serovar Typhimurium str 4 74, a genome-scale metabolic model of Salmonella enterica subsp enterica serovar Typhimurium str 4 74, version 2.01. It holds 3 reactions and 2 genes.

- Glycodeoxycholic Acid + H2O → deoxycholic acid + Glycine + H+ in the periplasm. Glycodeoxycholate hydrolysis by bile salt hydrolase (EC 3.5.1.24), periplasmatic, no gene assigned.
- 3alpha,7alpha,12alpha,24-Tetrahydroxy-5beta-cholestanoyl-CoA + NAD+ ⇌ 3alpha,7alpha,12alpha-trihydroxy-24-oxo-5beta-cholestan-26-oyl-CoA(4-) + H+ + NADH in the cytosol. rxn03289, encoded by AX02_RS00540 or AX02_RS16725.
- H2O + Taurodeoxycholic acid → deoxycholic acid + Taurine in the periplasm. Taurodeoxycholate hydrolysis by bile salt hydrolase (EC 3.5.1.24), periplasmatic, no gene assigned.